Stanieria-Cyanosphaera (paromita98/RECONSTRUCTION-OF-GENOME-SCALE-METABOLIC-MODEL): pyrimidine deoxyribonucleotides dephosphorylation
Organism: Stanieria cyanosphaera
15 reactions.

reaction | equation | compartment | EC | gene rule | PMID
rxn00076_c0: NAD+ phosphohydrolase | H2O + NAD → 2 H+ + AMP + Nicotinamide ribonucleotide | cytosol | 3.6.1.9, 3.6.1.19 | - | -
rxn00121_c0: FAD nucleotidohydrolase | H2O + FAD → 2 H+ + AMP + FMN | cytosol | 3.6.1.9, 3.6.1.19 | - | -
rxn00212_c0: UDP-glucose glucophosphohydrolase | H2O + UDP-glucose → 2 H+ + UMP + Glucose-1-phosphate | cytosol | 3.6.1.9, 3.6.1.19 | - | -
rxn00301_c0: GTP diphosphohydrolase (diphosphate-forming) | H2O + GTP → PPi + 2 H+ + GMP | cytosol | 3.6.1.9, 3.6.1.19 | - | -
rxn00359_c0: 3'-phosphoadenylyl-sulfate sulfohydrolase | H2O + 3-phosphoadenylylsulfate → 2 H+ + Adenosine 3-5-bisphosphate + Sulfate | cytosol | 3.6.1.9, 3.6.1.19 | - | -
rxn00463_c0: Uridine triphosphate pyrophosphohydrolase | H2O + UTP → PPi + 2 H+ + UMP | cytosol | 3.6.1.9, 3.6.1.19 | - | -
rxn00514_c0: Inosine 5'-triphosphate pyrophosphohydrolase | H2O + ITP → PPi + 2 H+ + IMP | cytosol | 3.6.1.9, 3.6.1.19 | - | -
rxn01351_c0: 2'-Deoxyguanosine 5'-triphosphate diphosphohydrolase | H2O + dGTP → PPi + 2 H+ + dGMP | cytosol | 3.6.1.9, 3.6.1.19 | - | -
rxn01519_c0: dUTP nucleotidohydrolase | H2O + dUTP → PPi + 2 H+ + dUMP | cytosol | 3.6.1.9, 3.6.1.19 | - | -
rxn01962_c0: XTP pyrophosphohydrolase | H2O + XTP → PPi + 2 H+ + XMP | cytosol | 3.6.1.9, 3.6.1.19 | - | -
rxn02154_c0: Deamino-NAD+ nucleotidohydrolase | H2O + Deamido-NAD → 2 H+ + AMP + Nicotinate ribonucleotide | cytosol | 3.6.1.9, 3.6.1.19 | - | -
rxn02176_c0: Dephospho-CoA nucleotidohydrolase | H2O + Dephospho-CoA → 2 H+ + AMP + Phosphopantetheine | cytosol | 3.6.1.9, 3.6.1.19 | - | -
rxn02518_c0: 2'-Deoxyinosine-5'-triphosphate pyrophosphohydrolase | H2O + dITP → PPi + 2 H+ + dIMP | cytosol | 3.6.1.9, 3.6.1.19 | - | -
rxn05763_c0: Dinucleotide nucleotidohydrolase | H2O + Dinucleotide → 2 Mononucleotide | cytosol | 3.6.1.9, 3.6.1.19 | - | -
rxn11771_c0: inosine triphosphate pyrophosphatase | H2O + 6-Thioinosine-5'-triphosphate → PPi + H+ + 6-Thioinosine 5'-monophosphate | cytosol | 3.6.1.9, 3.6.1.19 | - | -